One subsystem of Path2Models BMID000000142415, a genome-scale metabolic model of Brachyspira pilosicoli B2904: 2 reactions and 1 gene.
The model assigns no subsystems; reactions are grouped by the KEGG pathway of their KEGG reaction, so a group may be only a fragment of its pathway. Arrows are two-way because the pipeline did not curate directions.

1. L-Phenylalanine:2-oxoglutarate aminotransferase, EC 2.6.1.1, 2.6.1.24, 2.6.1.42, 2.6.1.5, 2.6.1.57, 2.6.1.58, 2.6.1.60, 2.6.1.7, 2.6.1.9
   2-oxoglutarate + L-phenylalanine <-> keto-phenylpyruvate + L-glutamate  (intracellular)
   Genes: B2904_orf1569

2. L-phenylalanine:pyruvate aminotransferase, EC 2.6.1.58
   pyruvate + L-phenylalanine <-> keto-phenylpyruvate + L-alanine zwitterion  (intracellular)
   Genes: B2904_orf1569

Subsystem: Tropane, piperidine and pyridine alkaloid biosynthesis